Aminosugar metabolism in an organism or community that the file does not name
Subsystem of BackhedF 2015 SID1 4M bin 20 (danielan49378-dotcom/spatial-dfba-microbiome), a genome-scale metabolic model of an organism or community that the file does not name. It holds 5 reactions and 2 genes.
The model file names no subsystems; reactions are grouped by the subsystem or pathway that their identifiers have in BiGG, VMH, KEGG or MetaCyc, so a group may be only a fragment of its pathway.

reaction | equation | compartment | EC | gene rule | PMID
UAGCVT_r: UDP-N-acetylglucosamine 1-carboxyvinyltransferase (EC 2.5.1.7) | Phosphoenolpyruvate + UDP-N-acetyl-alpha-D-glucosamine(2-) <-> phosphate + UDP-N-acetyl-3-O-(1-carboxyvinyl)-D-glucosamine | cytosol | 2.5.1.7 | BackhedF_2015__SID1_4M__bin.20.fa.RAST.CDS.1606 | -
ACGAM2E: N-Acetylglucosamine 2-Epimerase | N-acetyl-D-glucosamine <-> N-acetyl-D-mannosamine | cytosol | 5.1.3.8 | BackhedF_2015__SID1_4M__bin.20.fa.RAST.CDS.157 | -
UACMAMAT: Beta-1,4-N-acetylmannosaminyltransferase | UDP-N-acetyl-D-mannosamine + Undecaprenyl diphospho-N-acetyl-glucosamine <-> N-Acetyl-beta-D-mannosaminyl-1,4-N-acetyl-D- glucosaminyldiphosphoundecaprenol + H+ + UDP | cytosol | - | - | -
HEX11: Hexokinase (D-galactosamine:ATP) | ATP-energy + D-Galactosamine -> ADP + D-galactosamine-6-phosphate | cytosol | - | - | -
GALAM6PDA: Galactosamine-6-phosphate deaminase | D-galactosamine-6-phosphate + H2O -> Ammonium + D-Tagatose 6-phosphate | cytosol | - | - | -